AGORA2 Lactobacillus sakei subsp sakei 23K: Reactions with no subsystem
Organism: Lactobacillus sakei subsp sakei 23K
3 reactions.

reaction | equation | compartment | EC | gene rule | PMID
S-Adenosyl-L-methionine:tRNA (uracil-5-)-methyltransferase | S-Adenosyl-L-methionine + tRNA UpsiC ⇌ S-Adenosyl-L-homocysteine + H+ + tRNA TpsiC | cytoplasm | - | - | -
5,10-Methylenetetrahydrofolate:tRNA-UpsiC | FADH2 + 5,10-Methylenetetrahydrofolate + tRNA UpsiC ⇌ FAD + 5,6,7,8-Tetrahydrofolate + tRNA TpsiC | cytoplasm | - | - | -
biomass205 | 0.0079397 10-Formyltetrahydrofolate + 0.0079397 2-Demethylmenaquinone 8 + 0.0079397 5-Methyltetrahydrofolate + 0.0079397 acyl carrier protein + 0.0018061 Peptidoglycan polymer (n subunits) + 0.0079397 Adenosylcobalamin + 0.0018061 Anteisoheptadecanoyllipoteichoic acid (n=24), linked, unsubstituted + 0.0018061 Anteisoheptadecanoyllipoteichoic acid (n=24), linked, N-acetyl-D-glucosamine + 0.0018061 Anteisoheptadecanoyllipoteichoic acid (n=24), linked, D-alanine substituted + 0.0018061 Anteisoheptadecanoyllipoteichoic acid (n=24), linked, glucose substituted + 0.26756 L-alanine + 0.0079397 S-Adenosyl-L-methionine + 0.1934 L-arginine + 0.14833 L-asparagine + 0.14833 L-aspartate + 41.2914 ATP + 0.0079397 calcium(2+) + 0.0079397 Chloride + 0.0085871 cardiolipin (tetraoctadecanoyl, n-C18:0) + 0.0085871 cardiolipin (14-methyl-hexadecanoyl, anteiso-C17) + 0.0085871 cardiolipin (15-methyl-hexadecanoyl, iso-C17) + 0.0079397 CoA + 0.0079397 Co2+ + 0.026124 CTP + 0.0079397 Cu2+ + 0.056954 L-cysteine + 0.013437 dATP + 0.013437 dCTP + 0.013437 dGTP + DNA replication + 0.013437 dTTP + 0.0079397 FAD + 0.0079397 Fe2+ + 0.0079397 Fe3+ + 0.26101 L-glutamine + 0.26101 L-glutamate + 0.40933 Glycine + 0.0018061 glycerol teichoic acid (n=45), linked, unsubstituted + 0.0018061 glycerol teichoic acid (n=45), linked, D-ala substituted + 0.0018061 glycerol teichoic acid (n=45), linked, glucose substituted + 0.0079397 Reduced glutathione + 0.042403 GTP + 37.16 H2O + 0.081948 L-histidine + 0.0018061 Isoheptadecanoyllipoteichoic acid (n=24), linked, unsubstituted + 0.0018061 Isoheptadecanoyllipoteichoic acid (n=24), linked, N-acetyl-D-glucosamine + 0.0018061 Isoheptadecanoyllipoteichoic acid (n=24), linked, D-alanine substituted + 0.0018061 Isoheptadecanoyllipoteichoic acid (n=24), linked, glucose substituted + 0.27043 L-isoleucine + 0.0079397 potassium + 0.34746 L-leucine + 0.3237 L-lysine + 0.1135 L-methionine + 0.0079397 magnesium + 0.0079397 Mn2+ + 0.0079397 Menaquinone 8 + 0.0079397 NAD+ + 0.0079397 NADP+ + 0.0085871 phosphatidylethanolamine (dioctadecanoyl, n-C18:0) + 0.0085871 Phosphatidylethanolamine (14-methyl-hexadecanoyl, anteiso-C17) + 0.0085871 Phosphatidylethanolamine (15-methyl-hexadecanoyl, iso-C17) + 0.0085871 Phosphatidylglycerol (dioctadecanoyl, n-C18:0) + 0.0085871 Phosphatidylglycerol (14-methyl-hexadecanoyl, anteiso-C17) + 0.0085871 Phosphatidylglycerol (15-methyl-hexadecanoyl, iso-C17) + 0.17619 L-phenylalanine + 0.0079397 Protoheme + 0.16103 L-proline + Protein biosynthesis + 0.0079397 Putrescine + 0.0079397 Pyridoxal 5-phosphate + 0.0079397 Ubiquinone-8 + 0.0079397 Riboflavin + RNA transcription + 0.21675 L-serine + 0.0079397 Siroheme + 0.0079397 sulfate + 0.0079397 Spermidine + 0.0018061 Stearoyllipoteichoic acid (n=24), linked, unsubstituted + 0.0018061 Stearoyllipoteichoic acid (n=24), linked, N-acetyl-D-glucosamine + 0.0018061 Stearoyllipoteichoic acid (n=24), linked, D-alanine substituted + 0.0018061 Stearoyllipoteichoic acid (n=24), linked, glucose substituted + 0.0018061 minor teichoic acid (acetylgalactosamine glucose phosphate, n=30) + 0.0079397 5,6,7,8-Tetrahydrofolate + 0.0079397 Thiamine diphosphate + 0.18684 L-threonine + 0.054496 L-tryptophan + 0.11104 L-tyrosine + 0.0018061 Undecaprenyl diphosphate + 0.028225 UTP + 0.30772 L-valine + 0.0079397 Zinc → 0.0072242 Peptidoglycan polymer (n-1 subunits) + 41.257 ADP + 0.0079397 apoprotein + Produced biomass + 0.0079397 Cobinamide + 0.0079397 5,6-Dimethylbenzimidazole + 41.257 H+ + 41.2491 phosphate + 0.18489 Diphosphate | cytoplasm | - | - | -